SRR9220399.asm1 (Gibbons-Lab/2021_microbiome_course_data): Butanoate metabolism
Organism: an organism or community that the file does not name
15 reactions and 23 genes.
The model file names no subsystems; reactions are grouped by the subsystem or pathway that their identifiers have in BiGG, VMH, KEGG or MetaCyc, so a group may be only a fragment of its pathway.

1. Alcohol dehydrogenase (butanol) NADP depnedent (ALCD4y), EC 1.1.1.-, 1.1.1.1, 1.1.1.188, 1.1.1.2, 1.1.1.21
   Butanol + NADP+ => Butanal + H+ + NADPH  (cytosol)
   Genes: k141_18_26

2. Butanol synthase (BTS), EC 1.1.1.-
   Butanal + H+ + NADH <=> 1-Butanol + NAD+  (cytosol)
   Genes: k141_110_39 or k141_121_88 or k141_126_48 or k141_18_26 or k141_240_20 or k141_90_5

3. Butanol synthase (NADPH) (BTS_nadph), EC 1.1.1.-, 1.1.1.1, 1.1.1.188, 1.1.1.2, 1.1.1.21
   Butanal + H+ + NADPH => 1-Butanol + NADP+  (cytosol)
   Genes: k141_18_26 or k141_24_31

4. 3-HYDROXYBUTYRATE-DEHYDROGENASE-RXN (BDH), EC 1.1.1.30
   (R)-3-Hydroxybutanoate + NAD+ <=> Acetoacetate + H+ + NADH  (cytosol)
   Genes: k141_166_100

5. BNOCA
   Butanoyl-CoA + H+ + NADPH => Butanal + CoA + NADP+  (cytosol)
   Genes: k141_18_26

6. Butyryl-coA reductase (NADH) (BTCOARx), EC 1.2.1.10, 1.2.1.57, 1.2.1.87
   Butanoyl-CoA + H+ + NADH => Butanal + CoA + NAD+  (cytosol)
   Genes: k141_18_26

7. R R  butanediol dehydrogenase (BTDD_RR), EC 1.1.1.4
   R R 2 3 Butanediol + NAD+ <=> R Acetoin + H+ + NADH  (cytosol)
   Genes: k141_118_23 or k141_169_24 or k141_245_23 or k141_264_44 or k141_90_7

8. Acetoin dehydrogenase (ACTD), EC 1.1.1.303
   R Acetoin + NAD+ => Diacetyl + H+ + NADH  (cytosol)
   Genes: k141_126_48 or k141_166_100

9. ACTD_1
   Diacetyl + NADH + H+ => R Acetoin + NAD+  (cytosol)
   Genes: k141_53_48

10. Acetoin dehydrogenase (ACTDa)
   R Acetoin + NADP+ => Diacetyl + H+ + NADPH  (cytosol)
   Genes: k141_126_48 or k141_166_100

11. SAOR
   Diacetyl + NADH + H+ => S-acetoin + NAD+  (cytosol)
   Genes: k141_53_48

12. AAAN
   Acetaldehyde + Acetyl-CoA + H+ + NADH <=> S-acetoin + CoA + NAD+  (cytosol)
   Genes: k141_121_6

13. 3-Hydroxybutanoyl-CoA:NADP+ oxidoreductase (HBCO_nadp), EC 1.1.1.157, 1.1.1.35
   Acetoacetyl-CoA + H+ + NADPH <=> (S)-3-Hydroxybutanoyl-CoA + NADP+  (cytosol)
   Genes: k141_184_26

14. HCO3 equilibration reaction (HCO3E), EC 4.2.1.1
   CO2 + H2O <=> H+ + Bicarbonate  (cytosol)
   Genes: k141_169_189 or k141_214_11 or k141_69_149 (can also be spontaneous)

15. HMGL_2
   Hydroxymethylglutaryl CoA => Acetoacetate + Acetyl-CoA  (cytosol)
   Genes: k141_103_76 or k141_184_24 or k141_184_25 or k141_186_115

Genes: k141_121_6, k141_126_48, k141_166_100, k141_53_48, k141_18_26, k141_118_23, k141_169_24, k141_245_23, k141_264_44, k141_90_7, k141_110_39, k141_121_88, k141_240_20, k141_90_5, k141_24_31, k141_184_26, k141_169_189, k141_214_11, k141_69_149, k141_103_76, k141_184_24, k141_184_25, k141_186_115